Lactobacillus salivarius strain KLA004 (Tjmoutinho/Lactobacillus): alpha-Linolenic acid metabolism
Organism: Ligilactobacillus salivarius
3 reactions and 1 gene.
The model file names no subsystems; reactions are grouped by the subsystem or pathway that their identifiers have in BiGG, VMH, KEGG or MetaCyc, so a group may be only a fragment of its pathway.

1. rxn07680 (rxn07680_c), EC 1.1.1.211, 1.1.1.35
   NAD + 3-Hydroxy-OPC8-CoA ⇌ NADH + H+ + 3-Oxo-OPC8-CoA  (cytosol)
   Genes: 1624__SBML_DOTUSBML_DOT__peg_._526

2. rxn07688 (rxn07688_c), EC 1.1.1.211, 1.1.1.35
   NAD + 3-Hydroxy-OPC4-CoA ⇌ NADH + H+ + 3-Oxo-OPC4-CoA  (cytosol)
   Genes: 1624__SBML_DOTUSBML_DOT__peg_._526

3. rxn07684 (rxn07684_c), EC 1.1.1.211, 1.1.1.35
   NAD + 3-Hydroxy-OPC6-CoA ⇌ NADH + H+ + 3-Oxo-OPC6-CoA  (cytosol)
   Genes: 1624__SBML_DOTUSBML_DOT__peg_._526